# Metabolic pathways - Arthrobacter oryzae (part 4 of 8)
KEGG pathway aod01100
Organism: Arthrobacter oryzae (Prokaryotes > Bacteria > Actinomycetota > Arthrobacter)
The steps and any description are KEGG's general ones. This genome's genes are matched to them by orthology.

[Leucine degradation, leucine => acetoacetate + acetyl-CoA (module M00036, partly present)]
Step 6: 3-Methylcrotonyl-CoA <=> 3-Methylglutaconyl-CoA. ATP + 3-Methylcrotonyl-CoA + HCO3- <=> ADP + Orthophosphate + 3-Methylglutaconyl-CoA (R04138, EC 6.4.1.4). Catalysed by 3-methylcrotonyl-CoA carboxylase alpha subunit: Q8Z05_14700; 3-methylcrotonyl-CoA carboxylase beta subunit: Q8Z05_14695.
Step 7: 3-Methylglutaconyl-CoA <=> (S)-3-Hydroxy-3-methylglutaryl-CoA. Reaction R02085. No gene is listed for this step.
Step 8: (S)-3-Hydroxy-3-methylglutaryl-CoA <=> Acetoacetate. Reaction R01360. No gene is listed for this step.

[Lysine degradation, bacteria, L-lysine => glutarate => succinate/acetyl-CoA (module M00957, partly present)]
Step 1: L-Lysine <=> 5-Aminopentanamide. L-Lysine + Oxygen <=> 5-Aminopentanamide + CO2 + H2O (R00449, EC 1.13.12.2). Catalysed by lysine 2-monooxygenase: Q8Z05_13410.
Step 2: 5-Aminopentanamide <=> 5-Aminopentanoate. Reaction R02273. No gene is listed for this step.
Step 3: 5-Aminopentanoate <=> 5-Oxopentanoate. 5-Aminopentanoate + 2-Oxoglutarate <=> 5-Oxopentanoate + L-Glutamate (R02274, EC 2.6.1.48). Catalysed by 4-aminobutyrate aminotransferase / (S)-3-amino-2-methylpropionate transaminase / 5-aminovalerate transaminase: gabT (Q8Z05_02370).
Step 4: 5-Oxopentanoate <=> Glutarate. 5-Oxopentanoate + NAD+ + H2O <=> Glutarate + NADH + H+ (R02401, EC 1.2.1.20). Catalysed by succinate-semialdehyde dehydrogenase / glutarate-semialdehyde dehydrogenase: Q8Z05_04580, Q8Z05_06260, Q8Z05_13890, Q8Z05_16875, Q8Z05_17260, Q8Z05_17545.
Step 5: Glutarate + 2-Oxoglutarate <=> (S)-2-Hydroxyglutarate + Succinate. Reaction R12216. No gene is listed for this step.
Step 6: (S)-2-Hydroxyglutarate <=> 2-Oxoglutarate. Reaction R12217. No gene is listed for this step.
Step 7: From the product of step 4: Glutarate <=> Glutaryl-CoA. Reaction R13035. No gene is listed for this step.
Step 8: Glutaryl-CoA <=> Crotonoyl-CoA. Glutaryl-CoA + Electron-transferring flavoprotein <=> Crotonoyl-CoA + Reduced electron-transferring flavoprotein + CO2 (R02488, EC 1.3.8.6). Catalysed by glutaryl-CoA dehydrogenase: Q8Z05_02165, Q8Z05_06155, Q8Z05_10275, Q8Z05_11040, Q8Z05_14595, Q8Z05_16910.
Step 9: Crotonoyl-CoA <=> (S)-3-Hydroxybutanoyl-CoA. Reaction R03026 (Q8Z05_10215), as in step 26 of module M00087.
Step 10: (S)-3-Hydroxybutanoyl-CoA <=> Acetoacetyl-CoA. Reaction R01975. No gene is listed for this step.
Step 11: Acetoacetyl-CoA <=> Acetyl-CoA. Reaction R00238 (Q8Z05_01805, Q8Z05_10415, Q8Z05_13650, Q8Z05_18510, Q8Z05_18670, Q8Z05_16050), as in step 28 of module M00087.

[Thiamine biosynthesis, prokaryotes, AIR (+ DXP/glycine) => TMP/TPP (module M00895, partly present)]
Step 1: Sulfur-carrier protein <=> Adenylyl-[sulfur-carrier protein]. Reaction R07459. No gene is listed for this step.
Step 2: Adenylyl-[sulfur-carrier protein] <=> Thiocarboxy-[sulfur-carrier protein]. Reaction R07461. No gene is listed for this step.
Step 3: New starting compound: Glycine <=> Iminoglycine. Glycine + Oxygen <=> Iminoglycine + Hydrogen peroxide (R07463, EC 1.4.3.19). Catalysed by glycine oxidase: thiO (Q8Z05_00775).
Step 4: 1-Deoxy-D-xylulose 5-phosphate + Iminoglycine + Thiocarboxy-[sulfur-carrier protein] <=> 2-[(2R,5Z)-2-Carboxy-4-methylthiazol-5(2H)-ylidene]ethyl phosphate. 1-Deoxy-D-xylulose 5-phosphate + Iminoglycine + Thiocarboxy-[sulfur-carrier protein] <=> 2-[(2R,5Z)-2-Carboxy-4-methylthiazol-5(2H)-ylidene]ethyl phosphate + Sulfur-carrier protein + 2 H2O (R10247, EC 2.8.1.10). Catalysed by thiazole synthase: Q8Z05_00765.
Step 5: 2-[(2R,5Z)-2-Carboxy-4-methylthiazol-5(2H)-ylidene]ethyl phosphate <=> 2-(2-Carboxy-4-methylthiazol-5-yl)ethyl phosphate. Reaction R09977. No gene is listed for this step.
Step 6: New starting compound: Aminoimidazole ribotide <=> 4-Amino-2-methyl-5-(phosphooxymethyl)pyrimidine. Aminoimidazole ribotide + S-Adenosyl-L-methionine <=> 4-Amino-2-methyl-5-(phosphooxymethyl)pyrimidine + 5'-Deoxyadenosine + L-Methionine + Formate + CO (R03472, EC 4.1.99.17). Catalysed by phosphomethylpyrimidine synthase: thiC (Q8Z05_20600).
Step 7: 4-Amino-2-methyl-5-(phosphooxymethyl)pyrimidine <=> 4-Amino-5-hydroxymethyl-2-methylpyrimidine diphosphate. ATP + 4-Amino-2-methyl-5-(phosphooxymethyl)pyrimidine <=> ADP + 4-Amino-5-hydroxymethyl-2-methylpyrimidine diphosphate (R04509, EC 2.7.4.7). Catalysed by hydroxymethylpyrimidine/phosphomethylpyrimidine kinase: Q8Z05_20100.
Step 8: 4-Amino-5-hydroxymethyl-2-methylpyrimidine diphosphate + 2-(2-Carboxy-4-methylthiazol-5-yl)ethyl phosphate <=> Thiamin monophosphate. 4-Amino-5-hydroxymethyl-2-methylpyrimidine diphosphate + 2-(2-Carboxy-4-methylthiazol-5-yl)ethyl phosphate <=> Thiamin monophosphate + Diphosphate + CO2 (R10712, EC 2.5.1.3). Catalysed by thiamine-phosphate pyrophosphorylase: thiE (Q8Z05_00780).
Step 9: Thiamin monophosphate <=> Thiamin diphosphate. ATP + Thiamin monophosphate <=> ADP + Thiamin diphosphate (R00617, EC 2.7.4.16). Catalysed by thiamine-monophosphate kinase: thiL (Q8Z05_20700).

[Glyoxylate cycle (module M00012, partly present)]
Step 1: Acetyl-CoA + Oxaloacetate <=> Citrate. Reaction R00351 (Q8Z05_00925, Q8Z05_15395), as in step 1 of module M00009.
Step 2: Citrate <=> cis-Aconitate. Reaction R01325 (acnA), as in step 2 of module M00009.
Step 3: cis-Aconitate <=> Isocitrate. Reaction R01900 (acnA), as in step 2 of module M00009.
Step 4: Isocitrate <=> Glyoxylate. Isocitrate <=> Succinate + Glyoxylate (R00479, EC 4.1.3.1). Catalysed by isocitrate/methylisocitrate lyase: aceA.
Step 5: Acetyl-CoA + Glyoxylate <=> (S)-Malate. (S)-Malate + CoA <=> Acetyl-CoA + H2O + Glyoxylate (R00472, EC 2.3.3.9). Catalysed by malate synthase: aceB (Q8Z05_04135), aceB (Q8Z05_10925).
Step 6: (S)-Malate <=> Oxaloacetate. Reaction R00342. No gene is listed for this step.

[Trehalose biosynthesis, D-glucose-1P => trehalose (module M00565, partly present)]
Step 1: D-Glucose 1-phosphate <=> ADP-glucose. ATP + D-Glucose 1-phosphate <=> Diphosphate + ADP-glucose (R00948, EC 2.7.7.27). Catalysed by glucose-1-phosphate adenylyltransferase: glgC (Q8Z05_18650).
Step 2: ADP-glucose <=> Amylose. Reaction R02421. No gene is listed for this step.
Step 3: Amylose <=> Starch (R02110, EC 2.4.1.18). Catalysed by 1,4-alpha-glucan branching enzyme: Q8Z05_11625.
Step 4: Starch <=> Maltodextrin. Starch + n H2O <=> (n+1) Maltodextrin (R11261, EC 3.2.1.68). Catalysed by isoamylase: glgX (Q8Z05_01405), glgX (Q8Z05_17095).
Step 5: Maltodextrin <=> 1-alpha-D-[(1->4)-alpha-D-Glucosyl](n-1)-alpha-D-glucopyranoside (R01824, EC 5.4.99.15). Catalysed by (1->4)-alpha-D-glucan 1-alpha-D-glucosylmutase: treY (Q8Z05_01400).
Step 6: 1-alpha-D-[(1->4)-alpha-D-Glucosyl](n-1)-alpha-D-glucopyranoside <=> alpha,alpha-Trehalose. 1-alpha-D-[(1->4)-alpha-D-Glucosyl](n-1)-alpha-D-glucopyranoside + H2O <=> alpha,alpha-Trehalose + Maltodextrin (R11256, EC 3.2.1.141). Catalysed by maltooligosyltrehalose trehalohydrolase: treZ (Q8Z05_01395).

[NAD biosynthesis, tryptophan => quinolinate => NAD (module M00912, partly present)]
Step 1: L-Tryptophan <=> L-Formylkynurenine. L-Tryptophan + Oxygen <=> L-Formylkynurenine (R00678, EC 1.13.11.11). Catalysed by tryptophan 2,3-dioxygenase: kynA (Q8Z05_14940).
Step 2: L-Formylkynurenine <=> L-Kynurenine. Reaction R01959. No gene is listed for this step.
Step 3: L-Kynurenine <=> 3-Hydroxy-L-kynurenine. Reaction R01960. No gene is listed for this step.
Step 4: 3-Hydroxy-L-kynurenine <=> 3-Hydroxyanthranilate. 3-Hydroxy-L-kynurenine + H2O <=> 3-Hydroxyanthranilate + L-Alanine (R02668, EC 3.7.1.3). Catalysed by kynureninase: kynU (Q8Z05_14945).
Step 5: 3-Hydroxyanthranilate <=> 2-Amino-3-carboxymuconate semialdehyde. Reaction R02665. No gene is listed for this step.
Step 6: 2-Amino-3-carboxymuconate semialdehyde <=> Quinolinate. Quinolinate + H2O <=> 2-Amino-3-carboxymuconate semialdehyde (R04293). Non-enzymatic.
Step 7: Quinolinate <=> Nicotinate D-ribonucleotide. Reaction R03348 (nadC), as in step 3 of module M00115.
Step 8: Nicotinate D-ribonucleotide <=> Deamino-NAD+. Reaction R03005 (nadD), as in step 4 of module M00115.
Step 9: Deamino-NAD+ <=> NAD+. Reaction R00189 (nadE), as in step 5 of module M00115.

[Pyrimidine degradation, uracil => beta-alanine, thymine => 3-aminoisobutanoate (module M00046, partly present)]
Step 1: Uracil <=> 5,6-Dihydrouracil. Reaction R00978 or R00977. No gene is listed for this step.
Step 2: 5,6-Dihydrouracil <=> 3-Ureidopropionate. 5,6-Dihydrouracil + H2O <=> 3-Ureidopropionate (R02269, EC 3.5.2.2). Catalysed by dihydropyrimidinase: Q8Z05_07405.
Step 3: 3-Ureidopropionate <=> beta-Alanine. 3-Ureidopropionate + H2O <=> beta-Alanine + CO2 + Ammonia (R00905, EC 3.5.1.6). Catalysed by beta-ureidopropionase / N-carbamoyl-L-amino-acid hydrolase: Q8Z05_11160.
Step 4: New starting compound: Thymine <=> (R)-5,6-Dihydrothymine. Reaction R01415 or R11026. No gene is listed for this step.
Step 5: (R)-5,6-Dihydrothymine <=> (R)-3-Ureidoisobutyrate. (R)-5,6-Dihydrothymine + H2O <=> (R)-3-Ureidoisobutyrate (R03055, EC 3.5.2.2). Catalysed by dihydropyrimidinase: Q8Z05_07405.
Step 6: (R)-3-Ureidoisobutyrate <=> (R)-3-Amino-2-methylpropanoate. (R)-3-Ureidoisobutyrate + H2O <=> (R)-3-Amino-2-methylpropanoate + CO2 + Ammonia (R04666, EC 3.5.1.6). Catalysed by beta-ureidopropionase / N-carbamoyl-L-amino-acid hydrolase: Q8Z05_11160.

[ADP-LDmanHep biosynthesis, sedoheptulose-7P => ADP-LDmanHep (module M00064, partly present)]
Step 1: Sedoheptulose 7-phosphate <=> D-glycero-beta-D-manno-Heptose 7-phosphate (R05645, EC 5.3.1.28). Catalysed by D-sedoheptulose 7-phosphate isomerase: Q8Z05_09855.
Step 2: D-glycero-beta-D-manno-Heptose 7-phosphate <=> D-glycero-beta-D-manno-Heptose 1,7-bisphosphate. ATP + D-glycero-beta-D-manno-Heptose 7-phosphate <=> ADP + D-glycero-beta-D-manno-Heptose 1,7-bisphosphate (R05646, EC 2.7.1.167). Catalysed by D-beta-D-heptose 7-phosphate kinase / D-beta-D-heptose 1-phosphate adenosyltransferase: Q8Z05_09860, rfaE2 (Q8Z05_09880).
Step 3: D-glycero-beta-D-manno-Heptose 1,7-bisphosphate <=> D-glycero-beta-D-manno-Heptose 1-phosphate. D-glycero-beta-D-manno-Heptose 1,7-bisphosphate + H2O <=> D-glycero-beta-D-manno-Heptose 1-phosphate + Orthophosphate (R05647, EC 3.1.3.82). Catalysed by D-glycero-D-manno-heptose 1,7-bisphosphate phosphatase: Q8Z05_09835.
Step 4: D-glycero-beta-D-manno-Heptose 1-phosphate <=> ADP-D-glycero-beta-D-manno-heptose. ATP + D-glycero-beta-D-manno-Heptose 1-phosphate <=> Diphosphate + ADP-D-glycero-beta-D-manno-heptose (R05644, EC 2.7.7.70). Catalysed by D-beta-D-heptose 7-phosphate kinase / D-beta-D-heptose 1-phosphate adenosyltransferase: Q8Z05_09860, rfaE2.
Step 5: ADP-D-glycero-beta-D-manno-heptose <=> ADP-L-glycero-beta-D-manno-heptose. Reaction R05176. No gene is listed for this step.

[Purine degradation, xanthine => urea (module M00546, partly present)]
Step 1: Xanthine <=> Urate. Reaction R02103 or R02107. No gene is listed for this step.
Step 2: Urate <=> 5-Hydroxyisourate. Urate + Oxygen + H2O <=> 5-Hydroxyisourate + Hydrogen peroxide (R02106, EC 1.7.3.3). Catalysed by urate oxidase: pucL (Q8Z05_04105).
Step 3: 5-Hydroxyisourate <=> 5-Hydroxy-2-oxo-4-ureido-2,5-dihydro-1H-imidazole-5-carboxylate. 5-Hydroxyisourate + H2O <=> 5-Hydroxy-2-oxo-4-ureido-2,5-dihydro-1H-imidazole-5-carboxylate (R06601, EC 3.5.2.17). Catalysed by 5-hydroxyisourate hydrolase: uraH (Q8Z05_05660).
Step 4: 5-Hydroxy-2-oxo-4-ureido-2,5-dihydro-1H-imidazole-5-carboxylate <=> (S)-Allantoin. 5-Hydroxy-2-oxo-4-ureido-2,5-dihydro-1H-imidazole-5-carboxylate <=> (S)-Allantoin + CO2 (R06604, EC 4.1.1.97). Catalysed by 2-oxo-4-hydroxy-4-carboxy-5-ureidoimidazoline decarboxylase: uraD (Q8Z05_05655).
Step 5: (S)-Allantoin <=> Allantoate. (S)-Allantoin + H2O <=> Allantoate (R02425, EC 3.5.2.5). Catalysed by allantoinase: allB (Q8Z05_05425).
Step 6: Allantoate <=> Urea. Reaction R02422. No gene is listed for this step.

[Fatty acid biosynthesis, initiation (module M00082, partly present)]
Step 1: Acetyl-CoA <=> Malonyl-CoA. ATP + Acetyl-CoA + HCO3- <=> ADP + Orthophosphate + Malonyl-CoA (R00742, EC 6.4.1.2). Catalysed by acetyl-CoA/propionyl-CoA/long-chain acyl-CoA carboxylase, biotin carboxylase, biotin carboxyl carrier protein: Q8Z05_08540, Q8Z05_14200.
Step 2: Malonyl-CoA <=> Malonyl-[acyl-carrier protein]. Malonyl-CoA + Acyl-carrier protein <=> CoA + Malonyl-[acyl-carrier protein] (R01626, EC 2.3.1.39). Catalysed by [acyl-carrier-protein] S-malonyltransferase: Q8Z05_20495.
Step 3: From the substrate of step 1: Acetyl-CoA <=> Acetyl-[acyl-carrier protein]. Reaction R01624. No gene is listed for this step.
Step 4: Acetyl-[acyl-carrier protein] + Malonyl-[acyl-carrier protein] <=> Acetoacetyl-[acp]. Acetyl-[acyl-carrier protein] + Malonyl-[acyl-carrier protein] <=> Acetoacetyl-[acp] + CO2 + Acyl-carrier protein (R04355, EC 2.3.1.179). Catalysed by 3-oxoacyl-[acyl-carrier-protein] synthase II: Q8Z05_09605, fabF (Q8Z05_20510).
- Alternative to steps 3-4: Acetyl-CoA + Malonyl-[acyl-carrier protein] <=> Acetoacetyl-[acp]. Acetyl-CoA + Malonyl-[acyl-carrier protein] <=> Acetoacetyl-[acp] + CoA + CO2 (R10707, EC 2.3.1.180). Catalysed by 3-oxoacyl-[acyl-carrier-protein] synthase III: Q8Z05_20500.

[Molybdenum cofactor biosynthesis, GTP => molybdenum cofactor (module M00880, partly present)]
Step 1: GTP <=> (8S)-3',8-Cyclo-7,8-dihydroguanosine 5'-triphosphate. GTP + S-Adenosyl-L-methionine + Reduced acceptor <=> (8S)-3',8-Cyclo-7,8-dihydroguanosine 5'-triphosphate + 5'-Deoxyadenosine + L-Methionine + Acceptor (R09394, EC 4.1.99.22). Catalysed by GTP 3',8-cyclase: moaA (Q8Z05_14975).
Step 2: (8S)-3',8-Cyclo-7,8-dihydroguanosine 5'-triphosphate <=> Precursor Z. (8S)-3',8-Cyclo-7,8-dihydroguanosine 5'-triphosphate + H2O <=> Precursor Z + Diphosphate (R11372, EC 4.6.1.17). Catalysed by cyclic pyranopterin monophosphate synthase: moaC (Q8Z05_14990).
Step 3: Precursor Z <=> Molybdopterin. Precursor Z + 2 Thiocarboxy-[sulfur-carrier protein] <=> Molybdopterin + 2 Sulfur-carrier protein (R09395, EC 2.8.1.12). Catalysed by molybdopterin synthase catalytic subunit: Q8Z05_15000.
Step 4: Molybdopterin <=> Adenylated molybdopterin. Reaction R09726. No gene is listed for this step.
Step 5: Adenylated molybdopterin <=> Molybdoenzyme molybdenum cofactor. Adenylated molybdopterin + Molybdate <=> Molybdoenzyme molybdenum cofactor + AMP + H2O (R09735, EC 2.10.1.1). Catalysed by molybdopterin molybdotransferase: Q8Z05_05580, Q8Z05_11975, Q8Z05_14985.

[Adenine ribonucleotide degradation, AMP => Urate (module M00958, partly present)]
Step 1: AMP <=> IMP. Reaction R00181. No gene is listed for this step.
Step 2: IMP <=> Inosine. IMP + H2O <=> Inosine + Orthophosphate (R01126, EC 3.1.3.5). Catalysed by 5'-nucleotidase: Q8Z05_11365; 5'-nucleotidase: Q8Z05_10570.
Step 3: From the substrate of step 1: AMP <=> Adenosine. AMP + H2O <=> Adenosine + Orthophosphate (R00183, EC 3.1.3.5). Catalysed by 5'-nucleotidase: Q8Z05_11365; 5'-nucleotidase: Q8Z05_10570.
Step 4: Adenosine <=> Inosine. Adenosine + H2O <=> Inosine + Ammonia (R01560, EC 3.5.4.4). Catalysed by adenosine deaminase: Q8Z05_13570; purine-nucleoside/S-methyl-5'-thioadenosine phosphorylase / adenosine deaminase: Q8Z05_15655.
Step 5: Inosine <=> Hypoxanthine. Inosine + Orthophosphate <=> Hypoxanthine + alpha-D-Ribose 1-phosphate (R01863, EC 2.4.2.1). Catalysed by purine-nucleoside phosphorylase: Q8Z05_14155; purine-nucleoside/S-methyl-5'-thioadenosine phosphorylase / adenosine deaminase: Q8Z05_15655.
Step 6: Hypoxanthine <=> Xanthine. Reaction R01768 or R01769. No gene is listed for this step.
Step 7: Xanthine <=> Urate. Reaction R02103 or R02107. No gene is listed for this step.

[Phenylalanine biosynthesis, chorismate => phenylpyruvate => phenylalanine (module M00024, partly present)]
Step 1: Chorismate <=> Prephenate (R01715, EC 5.4.99.5). Catalysed by chorismate mutase: Q8Z05_00445.
Step 2: Prephenate <=> Phenylpyruvate. Prephenate <=> Phenylpyruvate + H2O + CO2 (R01373, EC 4.2.1.51). Catalysed by prephenate dehydratase: Q8Z05_04540, pheA (Q8Z05_08750).
Step 3: Phenylpyruvate <=> L-Phenylalanine. L-Phenylalanine + 2-Oxoglutarate <=> Phenylpyruvate + L-Glutamate (R00694, EC 2.6.1.1, 2.6.1.9). Catalysed by aspartate aminotransferase: Q8Z05_01865, Q8Z05_14895; histidinol-phosphate aminotransferase: Q8Z05_07280, hisC, Q8Z05_15115; aspartate aminotransferase: Q8Z05_02635.

[Tyrosine biosynthesis, chorismate => HPP => tyrosine (module M00025, partly present)]
Step 1: Chorismate <=> Prephenate. Reaction R01715 (Q8Z05_00445), as in step 1 of module M00024.
Step 2: Prephenate <=> 3-(4-Hydroxyphenyl)pyruvate. Prephenate + NAD+ <=> 3-(4-Hydroxyphenyl)pyruvate + CO2 + NADH + H+ (R01728, EC 1.3.1.12). Catalysed by prephenate dehydrogenase: Q8Z05_15455.
Step 3: 3-(4-Hydroxyphenyl)pyruvate <=> L-Tyrosine. L-Tyrosine + 2-Oxoglutarate <=> 3-(4-Hydroxyphenyl)pyruvate + L-Glutamate (R00734, EC 2.6.1.1, 2.6.1.9). Catalysed by aspartate aminotransferase: Q8Z05_01865, Q8Z05_14895; histidinol-phosphate aminotransferase: Q8Z05_07280, hisC, Q8Z05_15115; aspartate aminotransferase: Q8Z05_02635.

[GABA (gamma-Aminobutyrate) shunt (module M00027, partly present)]
Step 1: L-Glutamate <=> 4-Aminobutanoate. Reaction R00261. No gene is listed for this step.
Step 2: 4-Aminobutanoate <=> Succinate semialdehyde. 4-Aminobutanoate + 2-Oxoglutarate <=> Succinate semialdehyde + L-Glutamate (R01648, EC 2.6.1.19). Catalysed by 4-aminobutyrate aminotransferase / (S)-3-amino-2-methylpropionate transaminase / 5-aminovalerate transaminase: gabT.
Step 3: Succinate semialdehyde <=> Succinate. Succinate semialdehyde + NAD+ + H2O <=> Succinate + NADH + H+ (R00713, EC 1.2.1.16). Catalysed by succinate-semialdehyde dehydrogenase / glutarate-semialdehyde dehydrogenase: Q8Z05_04580, Q8Z05_06260, Q8Z05_13890, Q8Z05_16875, Q8Z05_17260, Q8Z05_17545. Alternatively: Succinate semialdehyde + NADP+ + H2O <=> Succinate + NADPH + H+ (R00714, EC 1.2.1.16, 1.2.1.79). Catalysed by succinate-semialdehyde dehydrogenase / glutarate-semialdehyde dehydrogenase: Q8Z05_04580, Q8Z05_06260, Q8Z05_13890, Q8Z05_16875, Q8Z05_17260, Q8Z05_17545.

[C10-C20 isoprenoid biosynthesis, bacteria (module M00364, partly present)]
Step 1: Dimethylallyl diphosphate + Isopentenyl diphosphate <=> Geranyl diphosphate. Dimethylallyl diphosphate + Isopentenyl diphosphate <=> Diphosphate + Geranyl diphosphate (R01658, EC 2.5.1.1). Catalysed by geranylgeranyl diphosphate synthase, type I: Q8Z05_15570.
Step 2: Geranyl diphosphate + Isopentenyl diphosphate <=> trans,trans-Farnesyl diphosphate. Geranyl diphosphate + Isopentenyl diphosphate <=> Diphosphate + trans,trans-Farnesyl diphosphate (R02003, EC 2.5.1.10). Catalysed by geranylgeranyl diphosphate synthase, type I: Q8Z05_15570.
Step 3: trans,trans-Farnesyl diphosphate + Isopentenyl diphosphate <=> Geranylgeranyl diphosphate. trans,trans-Farnesyl diphosphate + Isopentenyl diphosphate <=> Diphosphate + Geranylgeranyl diphosphate (R02061, EC 2.5.1.29). Catalysed by geranylgeranyl diphosphate synthase, type I: Q8Z05_15570.

[Methionine degradation (module M00035, partly present)]
Step 1: L-Methionine <=> S-Adenosyl-L-methionine. Orthophosphate + Diphosphate + S-Adenosyl-L-methionine <=> ATP + L-Methionine + H2O (R00177, EC 2.5.1.6). Catalysed by S-adenosylmethionine synthetase: metK (Q8Z05_19380).
Step 2: S-Adenosyl-L-methionine <=> S-Adenosyl-L-homocysteine. Reaction R04858. No gene is listed for this step.
Step 3: S-Adenosyl-L-homocysteine <=> L-Homocysteine. S-Adenosyl-L-homocysteine + H2O <=> Adenosine + L-Homocysteine (R00192, EC 3.13.2.1). Catalysed by adenosylhomocysteinase: ahcY (Q8Z05_13850).
Step 4: L-Serine + L-Homocysteine <=> L-Cystathionine. L-Serine + L-Homocysteine <=> L-Cystathionine + H2O (R01290, EC 4.2.1.22). Catalysed by cystathionine beta-synthase: Q8Z05_02200, Q8Z05_06340.

[Assimilatory sulfate reduction, sulfate => H2S (module M00176, partly present)]
Step 1: Sulfate <=> Adenylyl sulfate. ATP + Sulfate <=> Diphosphate + Adenylyl sulfate (R00529, EC 2.7.7.4). Catalysed by sulfate adenylyltransferase subunit 1: Q8Z05_02460; sulfate adenylyltransferase subunit 2: cysD (Q8Z05_02465).
Step 2: Adenylyl sulfate <=> 3'-Phosphoadenylyl sulfate. Reaction R00509. No gene is listed for this step.
Step 3: 3'-Phosphoadenylyl sulfate <=> Sulfite. Thioredoxin + 3'-Phosphoadenylyl sulfate <=> Thioredoxin disulfide + Sulfite + Adenosine 3',5'-bisphosphate (R02021, EC 1.8.4.8). Catalysed by phosphoadenosine phosphosulfate reductase: Q8Z05_02470.
Step 4: Sulfite <=> Hydrogen sulfide. Hydrogen sulfide + 6 Oxidized ferredoxin + 3 H2O <=> Sulfite + 6 Reduced ferredoxin + 6 H+ (R00859, EC 1.8.7.1). Catalysed by sulfite reductase (ferredoxin): Q8Z05_02475.

[Isoleucine biosynthesis, pyruvate => 2-oxobutanoate (module M00535, partly present)]
Step 1: Pyruvate <=> (R)-2-Methylmalate. Reaction R07399. No gene is listed for this step.
Step 2: (R)-2-Methylmalate <=> 2-Methylmaleate. (R)-2-Methylmalate <=> 2-Methylmaleate + H2O (R03896, EC 4.2.1.35). Catalysed by 3-isopropylmalate/(R)-2-methylmalate dehydratase large subunit: leuC; 3-isopropylmalate/(R)-2-methylmalate dehydratase small subunit: leuD.
Step 3: 2-Methylmaleate <=> D-erythro-3-Methylmalate. 2-Methylmaleate + H2O <=> D-erythro-3-Methylmalate (R03898, EC 4.2.1.35). Catalysed by 3-isopropylmalate/(R)-2-methylmalate dehydratase large subunit: leuC; 3-isopropylmalate/(R)-2-methylmalate dehydratase small subunit: leuD.
Step 4: D-erythro-3-Methylmalate <=> 2-Oxobutanoate. 2-Oxobutanoate + CO2 + NADH + H+ <=> D-erythro-3-Methylmalate + NAD+ (R00994, EC 1.1.1.85). Catalysed by 3-isopropylmalate dehydrogenase: Q8Z05_20805.

[Catechol ortho-cleavage, catechol => 3-oxoadipate (module M00568, partly present)]
Step 1: Catechol <=> cis,cis-Muconate. Catechol + Oxygen <=> cis,cis-Muconate (R00817, EC 1.13.11.1). Catalysed by catechol 1,2-dioxygenase: catA (Q8Z05_16925), catA (Q8Z05_21350).
Step 2: cis,cis-Muconate <=> (S)-5-Oxo-2,5-dihydrofuran-2-acetate. Reaction R06989. No gene is listed for this step.
Step 3: (S)-5-Oxo-2,5-dihydrofuran-2-acetate <=> 2-Oxo-2,3-dihydrofuran-5-acetate (R06990, EC 5.3.3.4). Catalysed by muconolactone D-isomerase: catC (Q8Z05_16960), catC (Q8Z05_21345).
Step 4: 2-Oxo-2,3-dihydrofuran-5-acetate <=> 3-Oxoadipate. 2-Oxo-2,3-dihydrofuran-5-acetate + H2O <=> 3-Oxoadipate (R02991, EC 3.1.1.24). Catalysed by 3-oxoadipate enol-lactonase: Q8Z05_07450.

[Guanine ribonucleotide degradation, GMP => Urate (module M00959, partly present)]
Step 1: GMP <=> Guanosine. GMP + H2O <=> Guanosine + Orthophosphate (R01227, EC 3.1.3.5). Catalysed by 5'-nucleotidase: Q8Z05_11365; 5'-nucleotidase: Q8Z05_10570.
Step 2: Guanosine <=> Guanine. Guanosine + Orthophosphate <=> Guanine + alpha-D-Ribose 1-phosphate (R02147, EC 2.4.2.1). Catalysed by purine-nucleoside phosphorylase: Q8Z05_14155; purine-nucleoside/S-methyl-5'-thioadenosine phosphorylase / adenosine deaminase: Q8Z05_15655.
Step 3: Guanine <=> Xanthine. Guanine + H2O <=> Xanthine + Ammonia (R01676, EC 3.5.4.3). Catalysed by guanine deaminase: Q8Z05_04085, Q8Z05_14870.
Step 4: Xanthine <=> Urate. Reaction R02103 or R02107. No gene is listed for this step.

[Thiamine salvage pathway, HMP/HET => TMP (module M00899, partly present)]
Step 1: 5-(2-Hydroxyethyl)-4-methylthiazole <=> 4-Methyl-5-(2-phosphooxyethyl)thiazole. Reaction R04448. No gene is listed for this step.
Step 2: New starting compound: 4-Amino-5-hydroxymethyl-2-methylpyrimidine <=> 4-Amino-2-methyl-5-(phosphooxymethyl)pyrimidine. ATP + 4-Amino-5-hydroxymethyl-2-methylpyrimidine <=> ADP + 4-Amino-2-methyl-5-(phosphooxymethyl)pyrimidine (R03471, EC 2.7.1.49). Catalysed by hydroxymethylpyrimidine/phosphomethylpyrimidine kinase: Q8Z05_20100.
Step 3: 4-Amino-2-methyl-5-(phosphooxymethyl)pyrimidine <=> 4-Amino-5-hydroxymethyl-2-methylpyrimidine diphosphate. Reaction R04509 (Q8Z05_20100), as in step 7 of module M00895.
Step 4: 4-Amino-5-hydroxymethyl-2-methylpyrimidine diphosphate + 4-Methyl-5-(2-phosphooxyethyl)thiazole <=> Thiamin monophosphate. 4-Amino-5-hydroxymethyl-2-methylpyrimidine diphosphate + 4-Methyl-5-(2-phosphooxyethyl)thiazole <=> Diphosphate + Thiamin monophosphate (R03223, EC 2.5.1.3). Catalysed by thiamine-phosphate pyrophosphorylase: thiE.

[Galactofuranan biosynthesis, decaprenyl phosphate + UDP-GlcNAc (+ dTDP-Rha/UDP-Galf) => GL-5 (module M00888, partly present)]
Step 1: Decaprenol phosphate + UDP-N-acetyl-D-glucosamine <=> GlcNAc-pyrophosphoryldecaprenol. UDP-N-acetyl-D-glucosamine + Decaprenol phosphate <=> UMP + GlcNAc-pyrophosphoryldecaprenol (R12075, EC 2.7.8.35). Catalysed by UDP-GlcNAc:undecaprenyl-phosphate/decaprenyl-phosphate GlcNAc-1-phosphate transferase: Q8Z05_21245.
Step 2: GlcNAc-pyrophosphoryldecaprenol + dTDP-L-rhamnose <=> Rhamnosyl-N-acetyl-glucosaminyl-decaprenyl diphosphate. Reaction R12077. No gene is listed for this step.
Step 3: Rhamnosyl-N-acetyl-glucosaminyl-decaprenyl diphosphate + UDP-alpha-D-galactofuranose <=> Glycolipid 3. UDP-alpha-D-galactofuranose + Rhamnosyl-N-acetyl-glucosaminyl-decaprenyl diphosphate <=> UDP + Glycolipid 3 (R12078, EC 2.4.1.287). Catalysed by rhamnopyranosyl-N-acetylglucosaminyl-diphospho-decaprenol beta-1,3/1,4-galactofuranosyltransferase: Q8Z05_21250.
Step 4: Glycolipid 3 <=> Glycolipid 4. UDP-alpha-D-galactofuranose + Glycolipid 3 <=> UDP + Glycolipid 4 (R12079, EC 2.4.1.287). Catalysed by rhamnopyranosyl-N-acetylglucosaminyl-diphospho-decaprenol beta-1,3/1,4-galactofuranosyltransferase: Q8Z05_21250.
Step 5: Glycolipid 4 <=> Glycolipid 5. Reaction R12080. No gene is listed for this step.

[GDP-DDmanHep biosynthesis, sedoheptulose-7P => GDP-DDmanHep (module M01028, partly present)]
Step 1: Sedoheptulose 7-phosphate <=> D-glycero-alpha-D-manno-Heptose 7-phosphate (R09769, EC 5.3.1.28). Catalysed by D-sedoheptulose 7-phosphate isomerase: Q8Z05_09855.
Step 2: D-glycero-alpha-D-manno-Heptose 7-phosphate <=> D-glycero-alpha-D-manno-Heptose 1,7-bisphosphate. Reaction R09770. No gene is listed for this step.
Step 3: D-glycero-alpha-D-manno-Heptose 1,7-bisphosphate <=> D-glycero-alpha-D-manno-Heptose 1-phosphate. D-glycero-alpha-D-manno-Heptose 1,7-bisphosphate + H2O <=> D-glycero-alpha-D-manno-Heptose 1-phosphate + Orthophosphate (R09771, EC 3.1.3.83). Catalysed by D-glycero-D-manno-heptose 1,7-bisphosphate phosphatase: Q8Z05_09835.
Step 4: D-glycero-alpha-D-manno-Heptose 1-phosphate <=> GDP-D-glycero-alpha-D-manno-heptose. Reaction R09772. No gene is listed for this step.

[Sulfoquinovose degradation, sulfoglycolytic Embden-Meyerhof pathway, beta-sulfoquinovose => (S)-DHPS (module M01049, partly present)]
Step 1: 6-Sulfo-beta-D-quinovose <=> 6-Deoxy-6-sulfo-D-fructose (R10765, EC 5.3.1.31). Catalysed by sulfoquinovose isomerase: Q8Z05_17535.
Step 2: 6-Deoxy-6-sulfo-D-fructose <=> 6-Deoxy-6-sulfo-D-fructose 1-phosphate. ATP + 6-Deoxy-6-sulfo-D-fructose <=> ADP + 6-Deoxy-6-sulfo-D-fructose 1-phosphate (R10970, EC 2.7.1.184). Catalysed by sulfofructose kinase: Q8Z05_17570.
Step 3: 6-Deoxy-6-sulfo-D-fructose 1-phosphate <=> (2S)-3-Sulfolactaldehyde. 6-Deoxy-6-sulfo-D-fructose 1-phosphate <=> Glycerone phosphate + (2S)-3-Sulfolactaldehyde (R10760, EC 4.1.2.57). Catalysed by sulfofructosephosphate aldolase: Q8Z05_17565.
Step 4: (2S)-3-Sulfolactaldehyde <=> (2S)-2,3-Dihydroxypropane-1-sulfonate. Reaction R10719. No gene is listed for this step.

[Further reactions]
- Acetoacetyl-[acp] <=> (3R)-3-Hydroxybutanoyl-[acyl-carrier protein]. (3R)-3-Hydroxybutanoyl-[acyl-carrier protein] + NADP+ <=> Acetoacetyl-[acp] + NADPH + H+ (R04533, EC 1.1.1.100). Catalysed by 3-oxoacyl-[acyl-carrier protein] reductase: Q8Z05_02170, Q8Z05_16620, fabG (Q8Z05_16845), fabG (Q8Z05_18550), Q8Z05_18675.
- Butyryl-[acp] + Malonyl-[acyl-carrier protein] <=> 3-Oxohexanoyl-[acp]. Butyryl-[acp] + Malonyl-[acyl-carrier protein] <=> 3-Oxohexanoyl-[acp] + CO2 + Acyl-carrier protein (R04952, EC 2.3.1.179). Catalysed by 3-oxoacyl-[acyl-carrier-protein] synthase II: Q8Z05_09605, fabF.
- 3-Oxohexanoyl-[acp] <=> (3R)-3-Hydroxyhexanoyl-[acyl-carrier protein]. (3R)-3-Hydroxyhexanoyl-[acyl-carrier protein] + NADP+ <=> 3-Oxohexanoyl-[acp] + NADPH + H+ (R04953, EC 1.1.1.100). Catalysed by 3-oxoacyl-[acyl-carrier protein] reductase: Q8Z05_02170, Q8Z05_16620, fabG, Q8Z05_18675.
- Hexanoyl-[acp] + Malonyl-[acyl-carrier protein] <=> 3-Oxooctanoyl-[acp]. Hexanoyl-[acp] + Malonyl-[acyl-carrier protein] <=> 3-Oxooctanoyl-[acp] + CO2 + Acyl-carrier protein (R04957, EC 2.3.1.179). Catalysed by 3-oxoacyl-[acyl-carrier-protein] synthase II: Q8Z05_09605, fabF.
- 3-Oxooctanoyl-[acp] <=> (3R)-3-Hydroxyoctanoyl-[acyl-carrier protein]. (3R)-3-Hydroxyoctanoyl-[acyl-carrier protein] + NADP+ <=> 3-Oxooctanoyl-[acp] + NADPH + H+ (R04536, EC 1.1.1.100). Catalysed by 3-oxoacyl-[acyl-carrier protein] reductase: Q8Z05_02170, Q8Z05_16620, fabG, Q8Z05_18675.
- Octanoyl-[acp] + Malonyl-[acyl-carrier protein] <=> 3-Oxodecanoyl-[acp]. Octanoyl-[acp] + Malonyl-[acyl-carrier protein] <=> 3-Oxodecanoyl-[acp] + CO2 + Acyl-carrier protein (R04960, EC 2.3.1.179). Catalysed by 3-oxoacyl-[acyl-carrier-protein] synthase II: Q8Z05_09605, fabF.
- 3-Oxodecanoyl-[acp] <=> (3R)-3-Hydroxydecanoyl-[acyl-carrier protein]. (3R)-3-Hydroxydecanoyl-[acyl-carrier protein] + NADP+ <=> 3-Oxodecanoyl-[acp] + NADPH (R04534, EC 1.1.1.100). Catalysed by 3-oxoacyl-[acyl-carrier protein] reductase: Q8Z05_02170, Q8Z05_16620, fabG, Q8Z05_18675.
- Decanoyl-[acp] + Malonyl-[acyl-carrier protein] <=> 3-Oxododecanoyl-[acp]. Decanoyl-[acp] + Malonyl-[acyl-carrier protein] <=> 3-Oxododecanoyl-[acp] + CO2 + Acyl-carrier protein (R04963, EC 2.3.1.179). Catalysed by 3-oxoacyl-[acyl-carrier-protein] synthase II: Q8Z05_09605, fabF.
- 3-Oxododecanoyl-[acp] <=> (3R)-3-Hydroxydodecanoyl-[acyl-carrier protein]. (3R)-3-Hydroxydodecanoyl-[acyl-carrier protein] + NADP+ <=> 3-Oxododecanoyl-[acp] + NADPH + H+ (R04964, EC 1.1.1.100). Catalysed by 3-oxoacyl-[acyl-carrier protein] reductase: Q8Z05_02170, Q8Z05_16620, fabG, Q8Z05_18675.
- Dodecanoyl-[acyl-carrier protein] + Malonyl-[acyl-carrier protein] <=> 3-Oxotetradecanoyl-[acp]. Dodecanoyl-[acyl-carrier protein] + Malonyl-[acyl-carrier protein] <=> 3-Oxotetradecanoyl-[acp] + CO2 + Acyl-carrier protein (R04726, EC 2.3.1.179). Catalysed by 3-oxoacyl-[acyl-carrier-protein] synthase II: Q8Z05_09605, fabF.
- 3-Oxotetradecanoyl-[acp] <=> (3R)-3-Hydroxytetradecanoyl-[acyl-carrier protein]. (3R)-3-Hydroxytetradecanoyl-[acyl-carrier protein] + NADP+ <=> 3-Oxotetradecanoyl-[acp] + NADPH + H+ (R04566, EC 1.1.1.100). Catalysed by 3-oxoacyl-[acyl-carrier protein] reductase: Q8Z05_02170, Q8Z05_16620, fabG, Q8Z05_18675.
